NAD metabolism in Escherichia coli KTE35
Subsystem of AGORA2 Escherichia coli KTE35, a genome-scale metabolic model of Escherichia coli KTE35, version 2.01. It holds 22 reactions and 28 genes.

1. L-aspartate oxidase, EC 1.4.3.16
   L-aspartate + H2O + O2 => Hydrogen peroxide + Ammonium + Oxaloacetate  (cytosol)
   Genes: WP_001094491.1 or WC3_RS07220
   MetaNetX MNXR81763

2. L-aspartate oxidase, EC 1.4.3.16
   L-aspartate + Fumarate => H+ + Iminoaspartate + Succinate  (cytosol)

3. quinolinate synthase, EC 4.1.99.-
   Dihydroxyacetone phosphate + Iminoaspartate => 2 H2O + phosphate + quinolinate(2-)  (cytosol)
   Genes: 1169320.3.3077.peg
   MetaNetX MNXR84092

4. Nicotinate-Nucleotide Diphosphorylase (Carboxylating), EC 2.4.2.19
   2 H+ + 5-Phospho-alpha-D-ribose 1-diphosphate + quinolinate(2-) => CO2 + Nicotinate D-ribonucleotide + Diphosphate  (cytosol)
   Genes: 1169320.3.585.peg
   Rhea 12736; KEGG R03348; MetaNetX MNXR101980

5. Nicotinate-Nucleotide Adenylyltransferase, EC 2.7.7.1, 2.7.7.18
   ATP + H+ + Nicotinate D-ribonucleotide => Deamino-NAD+ + Diphosphate  (cytosol)
   Genes: 1169320.3.1062_4.peg
   Rhea 22863; KEGG R03005; MetaNetX MNXR101978

6. NAD synthase (nh3), EC 6.3.1.5, 6.3.5.1
   ATP + Deamino-NAD+ + Ammonium => AMP + H+ + NAD+ + Diphosphate  (cytosol)
   Genes: 1169320.3.1937.peg
   Rhea 21191; KEGG R00189; MetaNetX MNXR101897

7. NAD Synthase (Glutamine-Hydrolysing), EC 6.3.5.1
   ATP + Deamino-NAD+ + L-glutamine + H2O => AMP + L-glutamate + H+ + NAD+ + Diphosphate  (cytosol)
   Genes: WP_000970102.1
   Rhea 24387; KEGG R00257; MetaNetX MNXR97678

8. Deamino-NAD+ Nucleotidohydrolase, EC 3.6.1.9
   Deamino-NAD+ + H2O <=> AMP + 2 H+ + Nicotinate D-ribonucleotide  (cytosol)
   Genes: WP_001340632.1

9. Nicotinate-nucleotide dimethylbenzimidazole phosphoribosyltransferase, EC 2.4.2.21
   5,6-Dimethylbenzimidazole + Nicotinate D-ribonucleotide => N1-(5-Phospho-alpha-D-ribosyl)-5,6-dimethylbenzimidazole + H+ + Nicotinate  (cytosol)
   Genes: WC3_RS12235 or WP_016231020.1
   MetaNetX MNXR3837

10. NAPRTase, EC 2.4.2.11
   H+ + Nicotinate + 5-Phospho-alpha-D-ribose 1-diphosphate => Nicotinate D-ribonucleotide + Diphosphate  (cytosol)
   Genes: WC3_RS09830 or WP_001307697.1
   MetaNetX MNXR101910

11. Nicotinate D-Ribonucleotide Phosphohydrolase, EC 3.1.3.-, 3.1.3.5
   H2O + Nicotinate D-ribonucleotide => Nicotinate D-ribonucleoside + phosphate  (cytosol)
   Genes: WC3_RS19335
   Rhea 30938; KEGG R03346; MetaNetX MNXR102027

12. nucleotide phosphatase, EC 2.4.2.1
   H+ + Nicotinate + alpha-D-Ribose 1-phosphate <=> Nicotinate D-ribonucleoside + phosphate  (cytosol)
   Genes: WC3_RS21495 or (WP_000084573.1 or WP_000224879.1)
   MetaNetX MNXR3856

13. L-aspartate oxidase, EC 1.4.3.16
   L-aspartate + O2 => Hydrogen peroxide + H+ + Iminoaspartate  (cytosol)
   Genes: 1169320.3.3358.peg
   MetaNetX MNXR81767

14. NAD diphosphatase, EC 3.6.1.22, 3.6.1.9
   H2O + NAD+ => AMP + 2 H+ + NMN  (cytosol)
   Genes: WP_001340632.1

15. nicotinamide-nucleotide adenylyltransferase, EC 2.7.7.1, 2.7.7.18
   ATP + H+ + NMN => NAD+ + Diphosphate  (cytosol)
   Genes: WC3_RS21465 or WC3_RS18750
   Rhea 21363; KEGG R00137; MetaNetX MNXR95841

16. NMN phosphatase, EC 3.1.3.2
   ADP + H+ + NMN => ATP + N-Ribosylnicotinamide  (cytosol)
   Genes: WC3_RS21465 or WC3_RS21275
   MetaNetX MNXR4644

17. Purine-Nucleoside Phosphorylase, EC 2.4.2.-, 2.4.2.1
   phosphate + N-Ribosylnicotinamide <=> H+ + Nicotinamide + alpha-D-Ribose 1-phosphate  (cytosol)
   Genes: WC3_RS21495 or (WP_000224879.1 or WP_000084573.1)
   KEGG R02294; MetaNetX MNXR103048

18. nicotinamidase, EC 3.5.1.19
   H2O + Nicotinamide => Nicotinate + Ammonium  (cytosol)
   Genes: WC3_RS13670
   MetaNetX MNXR83458

19. NAD Kinase, EC 2.7.1.23
   ATP + NAD+ => ADP + H+ + NADP+  (cytosol)
   Genes: WC3_RS07035
   Rhea 18632; KEGG R00104; MetaNetX MNXR101882

20. NAD kinase (dTTP), EC 2.7.1.23
   dTTP + NAD+ => dTDP + H+ + NADP+  (cytosol)
   Genes: WC3_RS07035
   MetaNetX MNXR94325

21. NADP phosphatase, EC 3.1.3.-, 3.1.3.1, 3.1.3.2
   H2O + NADP+ => NAD+ + phosphate  (cytosol)
   Genes: WP_001336489.1

22. NAD(P) transhydrogenase (B-specific), EC 1.6.1.1
   NAD+ + NADPH <=> NADH + NADP+  (cytosol)
   Genes: (WC3_RS00030 or WP_001120810.1) or WC3_RS14500 or (WC3_RS14505 or WP_000014036.1)
   MetaNetX MNXR3771